Lysine degradation in Roseburia hominis A2-183
Subsystem of KBase model GCF_000225345.1, a genome-scale metabolic model of Roseburia hominis A2-183. It holds 3 reactions and 4 genes.
The model file names no subsystems; reactions are grouped by the subsystem or pathway that their identifiers have in BiGG, VMH, KEGG or MetaCyc, so a group may be only a fragment of its pathway.

- L-Lysine + H+ => CO2 + Cadaverine in the cytosol. L-lysine carboxy-lyase (cadaverine-forming) (EC 4.1.1.18), encoded by RHOM_RS16215 and RHOM_RS05275. KEGG R00462.
- 2-Oxo-6-aminocaproate => H2O + H+ + delta1-Piperideine-2-carboxylate in the cytosol. 6-Amino-2-oxohexanoate cyclation, no gene assigned. KEGG R04175.
- NADH + H+ + Crotonyl-CoA => NAD + Butyryl-CoA in the cytosol. Butanoyl-CoA:(acceptor) 2,3-oxidoreductase (EC 1.3.1.44, 1.3.8.1), encoded by RHOM_RS02670 and RHOM_RS09275. KEGG R01171.